panLactobacillus_jensenii (korem-lab/pymgpipe): Exchange/demand reaction
Organism: an organism or community that the file does not name
487 reactions.

1. Demand for ATP, Cytosolic
   ATP + H2O -> ADP + H+ + phosphate  (cytosol)

Boundary reactions, cytosol, leaves the system: 4-Hydroxy-benzyl alcohol; 5-deoxyribose; 5-Methylthio-D-ribose; Hydroquinone; Sodium; L-homocysteine; KDO(2)-lipid IV(A) with laurate; teichuronic acid (GlcA + GalNac, 45 repeating unit).

Boundary reactions, cytosol, both ways: 4,5-dihydroxy-2,3-pentanedione; Produced biomass; Peptidoglycan polymer (n-1 subunits).

Boundary reactions, extracellular space, both ways: 1-hydroxy S-ibuprofen; 1-hydroxy S-ibuprofen-glucuronide; 1-OH-midazolam-glucuronide; 1-OH-midazolam; meso-2,6-Diaminoheptanedioate; 2-Demethylmenaquinone 8; 2-hydroxy-atorvastatin-acid / ortho-hydroxy-atorvastatin acid; 2-hydroxy-atorvastatin-acyl-glucuronide; 2-hydroxy-atorvastatin-lactone / ortho-hydroxy-atorvastatin lactone; 2-hydroxy-atorvastatin-lactone-glucuronide; 2-hydroxy-S-ibuprofen; 2-hydroxy S-ibuprofen-glucuronide; 2-Hydroxycarbamazepine; 2-Hydroxy Carbamazepine Glucuronide; 2-Hydroxymetronidazole; 2-Hydroxymetronidazole Glucuronide; 3-hydroxy S-ibuprofen; 3-hydroxy S-ibuprofen-glucuronide; 3-methoxy-acetaminophen; 3-methyl-2-oxopentanoate; 3-Hydroxycarbamazepine; 3-Hydroxy Carbamazepine Glucuronide; 3-Hydroxydesloratadine; 3-Hydroxydesloratadine Glucuronide; 3-Hydroxy N-Desethylamiodarone (3-Hydroxy_MDEA) (M8); 3-Hydroxy N-Desethylamiodarone Glucuronide (3-Hydroxy_MDEA_Glc) (M15); 3-Hydroxymorphinan; 3-Hydroxymorphinan O-Glucuronide; 4-Aminobenzoate; 4-Amino-5-hydroxymethyl-2-methylpyrimidine; 4-Dehydroxytempol; 4-Dehydroxytempol 1-O-Glucuronide; 4-OH-midazolam-glucuronide; 4-Hydroxydiclofenac; 4-Hydroxydiclofenac Glucuronide; 4-Hydroxybenzyl Ketoprofen; 4-Hydroxybenzyl Ketoprofen Glucuronide; 4-Hydroxy Levamisole (M1); 4-Hydroxy Levamisole Glucuronide; 4-Hydroxymethamphetamine; 4-Hydroxymethamphetamine Glucuronide; 4-Hydroxypropanolol; 4-Hydroxypropranolol Glucuronide; 4-Hydroxytriazolam; 4-Hydroxy Triazolam Glucuronide; 4-Hydroxyvoriconazole; 4-Hydroxyvoriconazole Glucuronide; 4-OH-midazolam; 5-Hydroxy-Sulfapyridine; 5-Hydroxy-Sulfapyridine-O-Glucuronide; 5-hydroxy-fluvastatin; 5-hydroxy-fluvastatin-glucuronide; 6-beta-OH-gliclazide; 6-beta-OH-gliclazide-glucuronide; 6-hydroxy-fluvastatin; 6-hydroxy-fluvastatin-glucuronide; 7-Aminoclonazepam; 7-beta-OH-gliclazide; 7-beta-OH-gliclazide-glucuronide; 7-hydroxy-Efavirenz; 7-hydroxy-Efavirenz Glucuronide; 8,14-Dihydroxyefavirenz; 8,14-Dihydroxyefavirenz Glucuronide; 8-hydroxy-Efavirenz; 8-hydroxy-Efavirenz Glucuronide; chenodeoxycholate; N-Hydroxylated Phenacetin; N-Hydroxylated Phenacetin Glucuronide; R-6-Hydroxywarfarin; R-6-Hydroxywarfarin Glucuronate; R-7-Hydroxywarfarin; R-7-Hydroxy Warfarin Glucuronate; R-8-Hydroxywarfarin; R-8-Hydroxywarfarin Glucuronate; S-4-Hydroxywarfarin; S-4-Hydroxywarfarin Glucuronate; S-6-Hydroxywarfarin; S-6-Hydroxywarfarin Glucuronate; Acetate; Acetyl 4-Aminobenzoylglycine; Acetyl 4-Aminobenzoylglycine Glucuronide; N-acetyl-D-glucosamine; acetaminophen/ paracetamol; Acetaminophen Glucuronide; Acetaminophen glucuronide; Adenine; Adenosylcobalamin; 2-Oxoglutarate; D-alanine; L-alanine; L-alanyl-L-aspartate; L-alanyl-L-glutamine; L-alanyl-L-glutamate; L-alanylglycine; L-alanyl-L-histidine; L-alanyl-L-leucine; L-alanyl-L-threonine; 4-Hydroxyalprazolam; 4-Hydroxyalprazolam Glucuronide; Alpha-Hydroxyalprazolam; Alpha-Hydroxyalprazolam Glucuronide; Desmethylalfentanil (AM14); Desmethylalfentanil Glucuronide (AM14 Glucuronide); AM1c (cyclosporine); AM1c-glucuronide (cyclosporine); N-(4-Hydroxyphenyl)Propanamide (AM5); N-(4-Hydroxyphenyl)Propanamide Glucuronide (AM5 Glucuronide); Desmethylnoralfentanil (AM6); Desmethylnoralfentanil Glucuronide (AM6 Glucuronide); Amiodarone; Carboxylamiodarone (M12); Carboxylamiodarone Glucuronide (M19); Amiodarone Glucuronide (M16); 4-Aminobenzoylglycine; 4-Aminobenzoylglycine Glucuronide; Oxidation Product Of M3 M6; Amantadine M6 Glucuronide; 7-Amino Nitrozepam; L-arabinose; Arbutin; L-arginine; L-asparagine; arsenite; arsenate; L-aspartate; atorvastatin-acid; atorvastatin-acyl-glucuronide / G2; atorvastatin-ether-glucuronide -G1; atorvastatin-lactone; atorvastatin-lactone-ether-glucuronide / G3; (Bis-(P-Hydroxyphenyl)-Pyridyl-2-Methane; Bis-(P-Hydroxy-Phenyl)-Pyridyl-2-Methane Glucuronide; BILR 355; BILR M10; BILR M12; BILR M14; BILR M15; BILR M16; BILR M7; Bosentan; Bosentan Glucuronide; Biotin; benzoate; Benzoic Acid Glucuronide; calcium(2+); S-carboxy ibuprofen; S-carboxy ibuprofen glucuronide; Carbamazepine; Carbamazepine Glucuronide; Cadmium.

Boundary reactions, extracellular space, both ways: CD6168; CD6168 Glucuronide; cellobiose; L-cysteinylglycine; Chloramphenicol; Chloramphenicol 3-Glucuronide; Cholate; Citrate; Chloride; Celecoxib; Carboxycelecoxib; Carboxycelecoxib Glucuronide; Celecoxib Glucuronide; Clopidogrel Carboxylic Acid; Clopidogrel Acyl-Beta-D-Glucuronide; Carbon dioxide; Co2+; cerivastatin-M1; cerivastatin-M23; Cu2+; cerivastatin-M1-glucuronide; cerivastatin-M23-glucuronide; L-cysteine; Clonazepam; Deaminated Amiodarone (M5); Deaminated Amiodarone Glucuronide (M14); Diclofenac; Diclofenac Acyl Glucuronide; deoxycholic acid; Di-N-Desethylamiodarone (DDEA); Di-N-Desethylamiodarone Glucuronide Conjugate (DDEA_Glc); Desmethylastemizole; Desmethylastemozole Glucuronide; Dextrin; Gemcitabine; 2,2-Difluorodeoxyuridine; glycochenodeoxycholate; 1,4-Dihydroxy-2-naphthoate; Diacetyl; Digoxin; Digoxin 16-Glucuronide; Deleobuvir; Deleobuvir Glucuronide; 5-O-Desmethyl Donepezil; 6-O-Desmethyldonepezil; Donepezil Metabolite M11; Donepezil Metabolite M12; Donepezil Metabolite M13; Donepezil Metabolite M14; Donepezil Metabolite M9; Etravarine Dihydroxylated (M4, M5, M6); Etravarine Dihydroxylated Glucuronide; Dihydroxyvoriconazole; Dihydroxyvoriconazole Glucuronide; 2-deoxy-D-ribose; Dextrorphan; Dextrorphan O-Glucuronide; Efavirenz; Efavirenz Glucuronide; Eltrombopag; Eltrombopag Glucuronide (M2); Eltrombopag M3 (Glucuronide Conjugate); Eltrombopag M4 (Glucuronide Conjugate); Estradiol c; Estriol c; Estrone cytosol; Ezetimibe; Ezetimibe Glucuronide; Fe3+; Folate; Formate; D-Fructose; Fumarate; fluvastatin; fluvstatin-glucuronide; des-isopropyl-dihydro-fluvastatin-tetranor; des-isopropyl-dihydro-fluvastatin-tetranor-glucuronide; galactitol; D-Glucosamine; glycocholate; glucuronide-conjugate of 3-methoxy-acetaminophen; D-glucose; D-gluconate; D-glucuronate; L-glutamine; Galantamine; Galantamine Glucuronide; L-glutamate; Glycine; Glycyl-L-asparagine; Glycyl-L-aspartate; Glycerol; Glycerol 3-phosphate; Gly-Cys; Glycyl-L-glutamine; Glycyl-L-glutamate; Glycylleucine; Glycyl-L-methionine; Glycylphenylalanine; Glycylproline; Glycyl-L-tyrosine; Gemfibrozil; Gemfibrozil 1-O-Beta-Glucuronide; Gemfibrozil M1 (4-Ring Hydroxylated Metabolite); Gemfibrozil M2 (Benzyl Alcohol Metabolite); Gemfibrozil M3 (Benzoic Acid Metabolite); M3 Glucuronide; M2 Glucuronide; M1 Glucuronide; glucuronide-thiomethyl-acetaminophen conjugate; proton; Water; Hydrogen sulfide; Hg2+; L-histidine; Hesperetin; Hesperetin 3,7-Diglucuronide; Hesperetin 3-O-Glucuronide (Aglycone Of Hesperidin); Hesperetin 3-O-Sulfate; Hesperetin 3-O-Glucuronide 7-Sulfate; Hesperetin 7-O-Glucuronide (Aglycone Of Hesperidin); Hesperetin 7-O-Sulfate; Hesperetin 7-O-Glucuronide 3-Sulfate; Hypoxanthine; ibuprofen-S; ibuprofen acyl glucuronide; L-isoleucine; Indomethacin; Indomethacin Glucuronide; Inosine; Indinavir; Indanyl Glucuronide M1; Isosorbide 5-Mononitrate; Isosorbide 5-Mononitrate 2-Beta-D-Glucuronide; potassium; Ketoprofen (2-(3-Benzoylphenyl)Propionic Acid); Ketoprofen Glucuronide; D-lactate; L-lactate; Lactose; L-leucine; Losartan-E3174/ losartan-M6; Losartan; Losartan-N1-glucuronide; Losartan-M4 (glucuronide derivative); Losartan-N2-glucuronide / Losartan-M7; L-lysine; L-malate; Maltose; Maltohexaose.

Boundary reactions, extracellular space, both ways: maltotriose; D-Mannose; mannotriose (beta-1,4); Midazolam; Midazolam Glucuronide; Midazolam-Glucuronide; D-Methionine; L-methionine; L-methionyl-L-alanine; L-methionine-R-sulfoxide; L-Methionine Sulfoxide; magnesium; Misonidazole; Misonidazole Glucuronide; Mn2+; D-Mannitol; Menaquinone 7; Menaquinone 8; Morphine; Morphine 3-Glucuronide; Morphine 6-Glucuronide; Metronidazole; Metronidazole Beta-D-Glucuronide; Sodium; Nicotinate; Nicotinamide; Nitrosochloramphenicol; Ammonium; NMN; Nisoldipine (M5); Nisoldipine (M5) Glucuronide; Norverapamil; Norverapamil Glucuronide; Nitrazepam, Benzalin, Neozepam; O2; octadecanoate (n-C18:0); O-Desmethylepigalantamine; O-Desmethylepigalantamine Glucuronide; O-Desmethylgalantamine; O-Desmethylgalantamine Glucuronide; Etravarine Monohydroxylated (M1, M2, M3); Etravarine Monohydroxylated Glucuronide (M7); P-Hydroxyphenobarbital; Phenobarbital O-Glucuronide; Ornithine; Lead; L-phenylalanine; Protoheme; p-hydroxyphenylpropionic acid; 3-(3-Hydroxyphenyl)Propionate Glucuronide; Phenacetin Glucuronide; hydrogenphosphate; (R)-Pantothenate; Diphosphate; L-proline; Probenecid; Probenecid Acyl Beta-D-Glucuronide; Prontosil; Prontosil Glucuronide; Propranolol; Propranolol Glucuronide; Paroxetine Mi; Paroxetine Mii; Paroxetine Mii Glucuronide; Paroxetine Mi Glucuronide; Putrescine; pitavastatin; pitavastatin-glucuronide; pravastatin; pravastatin glucuronide; Pyridoxine; Pyruvate; Ubiquinone-8; R406; Lactam N-Glucuronide Of R406; R529; Glucuronide R529; Regorafenib; Repaglinide; Repaglinide Acyl-Beta-D-Glucuronide; D-ribose; Riboflavin; SKF 104557 (N-Despropyl Ropinirole); SKF 104557 Carbamyl Glucuronide; SKF 96990; SKF 96990 Glucuronide; Hydroxy Ropinirole; SKF 89124 Glucuronide; rosuvastatin; rosuvastatin-glucuronide; Salicin; Sb-611855 (Intermediate Of M3); Sb_Y (Intermediate Of M4); D-glucitol; SCH 488128; SCH 57871; SCH 57871 Glucuronide; D-serine; L-serine; Nw 1689 (N-Dealkylated Safinamide); Nw 1689 Acyl Glucuronide; Sulfathiazole; Sulfathiazole Glucuronide; Siroheme; simvastatin-acyl-glucuronide; 2-Sulfamoylacetylphenol; 2-Sulfamoylacetylphenol Glucuronide; simvastatin dihydroxy acid form; SN-38; SN38 glucuronide; sulfate; Spermidine; Sulfinpyrazone; Sulfinpyrazone Glucuronide; Sulfinpyrazone Sulfone; Sulfinpyrazone Sulfone Glucuronide; Sitagliptin; Sitagliptin M3 (Ether Glucuronide Conjugate Of A Hydroxylated Derivative); Sitagliptin M4 (N-Carbomyl Glucuronide Conjugate); Stachyose; Succinate; Sucrose; N-(2-Methyl-3-Chlorophenyl)-Anthranilic Acid; Taurine; taurocholate; taurochenodeoxycholate; Taurodeoxycholic acid; Troglitazone; Troglitazone Glucuronide; Thiamin; L-threonine; thiomethyl-sulphoxide-conjugate-acetaminophen; Thymidine; Tolfenamic Acid; Tolfenamic Acid 1A; Tolfenamic Acid 1B; Tolfenamic Acid 1X; Tolfenamic Acid 2; Tolfenamic Acid 2A; Tolfenamic Acid 3; Tolfenamic Acid 4; N-(2-Hydroxymethyl-3-Chlorophenyl)-Anthranilic Acid; N-(2-Hydroxymethyl-3-Chloro-4-Hydroxyphenyl)-Anthranilic Acid; N-(2-Formyl-3-Chlorophenyl) Anthranilic Acid; N-(2-Methyl-3- Chloro-4-Hydroxyphenyl)-Anthranilic Acid; Tolfenamic Acid M4A; N-(2-Methyl-3-Chloro-5-Hydroxyphenyl)-Anthranilic Acid; Tolfenamic Acid M5A; Tolfenamic Acid M5B; N-(2-Carboxy-3-Chlorophenyl)-Anthranilic Acid.

Boundary reactions, extracellular space, both ways: N-(2-Methyl-3-Chloro-4-Metoxyphenyl)-Anthranilic Acid; Telmisartan; Telmisartan Glucuronide; thiomethyl-conjugate-acetaminophen; Tolcapone; Tolcapone N-Acetyl Amino Metabolite; Tolcapone N-Acetyl Amino Glucuronide; Tolcapone Amine Derivative; Tolcapone Amine Glucuronide; Tolcapone 3-Beta-D-Glucuronide; Tempol 1-O-Glucuronide And 4-O-Glucoside; Tempol 4-O-Glucoside; Tempol 4-O-Glucuronide; Tempol Hydroxylamine; Trehalose; L-tryptophan; thiomethyl-sulphoxide-acetaminophen-glucuronide; L-tyrosine; uracil; L-valine; Xanthine; Zinc.

Boundary reactions, cytosol, enters the system: DNA replication; Protein biosynthesis; RNA transcription.